Biosynthesis of cofactors - Kwoniella newhampshirensis
KEGG pathway kne01240
Organism: Kwoniella newhampshirensis (Eukaryotes > Fungi > Basidiomycetes > Tremellomycetes)
Genes are placed on KEGG's reference pathway by orthology. The organism may not use every step.
Class: Pathway map

Heme biosynthesis, animals and fungi, glycine => heme (module M00868, complete in this genome):
1) Glycine => 5-Aminolevulinate. Succinyl-CoA + Glycine <=> 5-Aminolevulinate + CoA + CO2 (R00830, EC 2.3.1.37). Catalysed by 5-aminolevulinate synthase: IAR55_000148 (92177408).
2) 5-Aminolevulinate => Porphobilinogen. 2 5-Aminolevulinate <=> Porphobilinogen + 2 H2O (R00036, EC 4.2.1.24). Catalysed by porphobilinogen synthase: IAR55_001766 (92179025).
3) Porphobilinogen => Hydroxymethylbilane. 4 Porphobilinogen + H2O <=> Hydroxymethylbilane + 4 Ammonia (R00084, EC 2.5.1.61). Catalysed by hydroxymethylbilane synthase: IAR55_001102 (92178361).
4) Hydroxymethylbilane => Uroporphyrinogen III. Hydroxymethylbilane <=> Uroporphyrinogen III + H2O (R03165, EC 4.2.1.75). Catalysed by uroporphyrinogen-III synthase: IAR55_006105 (92183363).
5) Uroporphyrinogen III => Coproporphyrinogen III. Uroporphyrinogen III <=> Coproporphyrinogen III + 4 CO2 (R03197, EC 4.1.1.37). Catalysed by uroporphyrinogen decarboxylase: IAR55_000626 (92177886).
6) Coproporphyrinogen III => Protoporphyrinogen IX. Coproporphyrinogen III + Oxygen <=> Protoporphyrinogen IX + 2 CO2 + 2 H2O (R03220, EC 1.3.3.3). Catalysed by coproporphyrinogen III oxidase: IAR55_004787 (92182045).
7) Protoporphyrinogen IX => Protoporphyrin. Protoporphyrinogen IX + 3 Oxygen <=> Protoporphyrin + 3 Hydrogen peroxide (R03222, EC 1.3.3.4). Catalysed by protoporphyrinogen/coproporphyrinogen III oxidase: IAR55_004127 (92181385).
8) Protoporphyrin => Heme. Protoporphyrin + Fe2+ <=> Heme + 2 H+ (R00310, EC 4.98.1.1). Catalysed by protoporphyrin/coproporphyrin ferrochelatase: IAR55_006859 (92184117).

Ubiquinone biosynthesis, eukaryotes, 4-hydroxybenzoate + polyprenyl-PP => ubiquinone (module M00128, complete in this genome):
1) 4-Hydroxybenzoate + all-trans-Polyprenyl diphosphate => 4-Hydroxy-3-polyprenylbenzoate. all-trans-Polyprenyl diphosphate + 4-Hydroxybenzoate <=> 4-Hydroxy-3-polyprenylbenzoate + Diphosphate (R05000, EC 2.5.1.39). Catalysed by 4-hydroxybenzoate polyprenyltransferase: IAR55_002223 (92179482).
2) 4-Hydroxy-3-polyprenylbenzoate => 3,4-Dihydroxy-5-polyprenylbenzoate. 4-Hydroxy-3-polyprenylbenzoate + 2 Reduced [2Fe-2S] ferredoxin + Oxygen + 2 H+ <=> 3,4-Dihydroxy-5-polyprenylbenzoate + 2 Oxidized [2Fe-2S] ferredoxin + H2O (R08770, EC 1.14.15.45). Catalysed by 4-hydroxy-3-polyprenylbenzoate 5-hydroxylase / 2-methoxy-6-polyprenylphenol 4-hydroxylase: IAR55_003897 (92181155).
3) 3,4-Dihydroxy-5-polyprenylbenzoate => 3-Methoxy-4-hydroxy-5-polyprenylbenzoate. 3,4-Dihydroxy-5-polyprenylbenzoate + S-Adenosyl-L-methionine <=> 3-Methoxy-4-hydroxy-5-polyprenylbenzoate + S-Adenosyl-L-homocysteine (R08771, EC 2.1.1.114). Catalysed by polyprenyldihydroxybenzoate methyltransferase / 3-demethylubiquinol 3-O-methyltransferase: IAR55_004715 (92181973).
4) 3-Methoxy-4-hydroxy-5-polyprenylbenzoate => 2-Polyprenyl-6-methoxyphenol. 3-Methoxy-4-hydroxy-5-polyprenylbenzoate <=> 2-Polyprenyl-6-methoxyphenol + CO2 (R08772, EC 4.1.1.130). Catalysed by 4-hydroxy-3-methoxy-5-polyprenylbenzoate decarboxylase: IAR55_006047 (92183305).
5) 2-Polyprenyl-6-methoxyphenol => 2-Methoxy-6-all-trans-polyprenyl-1,4-benzoquinol. 2-Polyprenyl-6-methoxyphenol + 2 Reduced [2Fe-2S] ferredoxin + Oxygen + 2 H+ <=> 2-Methoxy-6-all-trans-polyprenyl-1,4-benzoquinol + 2 Oxidized [2Fe-2S] ferredoxin + H2O (R13426, EC 1.14.15.46). Catalysed by 4-hydroxy-3-polyprenylbenzoate 5-hydroxylase / 2-methoxy-6-polyprenylphenol 4-hydroxylase: IAR55_003897.
6) 2-Methoxy-6-all-trans-polyprenyl-1,4-benzoquinol => 5-Methoxy-2-methyl-3-(all-trans-polyprenyl)benzene-1,4-diol. S-Adenosyl-L-methionine + 2-Methoxy-6-all-trans-polyprenyl-1,4-benzoquinol <=> S-Adenosyl-L-homocysteine + 5-Methoxy-2-methyl-3-(all-trans-polyprenyl)benzene-1,4-diol (R09737, EC 2.1.1.201). Catalysed by 2-methoxy-6-polyprenyl-1,4-benzoquinol methylase: IAR55_001499 (92178758).
7) 5-Methoxy-2-methyl-3-(all-trans-polyprenyl)benzene-1,4-diol => 2-Polyprenyl-3-methyl-6-methoxy-1,4-benzoquinone. Reaction R13456. No gene is listed for this step.
8) 2-Polyprenyl-3-methyl-6-methoxy-1,4-benzoquinone => 2-Polyprenyl-3-methyl-5-hydroxy-6-methoxy-1,4-benzoquinone. 2-Polyprenyl-3-methyl-6-methoxy-1,4-benzoquinone + NADH + Oxygen <=> 2-Polyprenyl-3-methyl-5-hydroxy-6-methoxy-1,4-benzoquinone + NAD+ + H2O (R13408, EC 1.14.13.253). Catalysed by 3-demethoxyubiquinone 3-hydroxylase (NADH): IAR55_005888 (92183146).
9) 2-Polyprenyl-3-methyl-5-hydroxy-6-methoxy-1,4-benzoquinone => Ubiquinone. 2-Polyprenyl-3-methyl-5-hydroxy-6-methoxy-1,4-benzoquinone + S-Adenosyl-L-methionine <=> Ubiquinone + S-Adenosyl-L-homocysteine (R08781, EC 2.1.1.64). Catalysed by polyprenyldihydroxybenzoate methyltransferase / 3-demethylubiquinol 3-O-methyltransferase: IAR55_004715.

De novo pyrimidine biosynthesis, glutamine (+ PRPP) => UMP (module M00051, complete in this genome):
1) L-Glutamine => Carbamoyl phosphate. 2 ATP + L-Glutamine + HCO3- + H2O <=> 2 ADP + Orthophosphate + L-Glutamate + Carbamoyl phosphate (R00575, EC 6.3.5.5). Catalysed by carbamoyl-phosphate synthase large subunit: IAR55_001283 (92178542); carbamoyl-phosphate synthase small subunit: IAR55_005876 (92183134); carbamoyl-phosphate synthase / aspartate carbamoyltransferase: IAR55_003635 (92180893).
2) Carbamoyl phosphate => N-Carbamoyl-L-aspartate. Carbamoyl phosphate + L-Aspartate <=> Orthophosphate + N-Carbamoyl-L-aspartate (R01397, EC 2.1.3.2). Catalysed by carbamoyl-phosphate synthase / aspartate carbamoyltransferase: IAR55_003635.
3) N-Carbamoyl-L-aspartate => (S)-Dihydroorotate. (S)-Dihydroorotate + H2O <=> N-Carbamoyl-L-aspartate (R01993, EC 3.5.2.3). Catalysed by dihydroorotase: IAR55_004298 (92181556).
4) (S)-Dihydroorotate => Orotate. (S)-Dihydroorotate + Quinone <=> Orotate + Hydroquinone (R01868, EC 1.3.5.2). Catalysed by dihydroorotate dehydrogenase: IAR55_000989 (92178248).
5) Orotate + 5-Phospho-alpha-D-ribose 1-diphosphate => Orotidine 5'-phosphate. Orotidine 5'-phosphate + Diphosphate <=> Orotate + 5-Phospho-alpha-D-ribose 1-diphosphate (R01870, EC 2.4.2.10). Catalysed by orotate phosphoribosyltransferase: IAR55_004118 (92181376).
6) Orotidine 5'-phosphate => UMP. Orotidine 5'-phosphate <=> UMP + CO2 (R00965, EC 4.1.1.23). Catalysed by orotidine-5'-phosphate decarboxylase: IAR55_005165 (92182423).

Adenine ribonucleotide biosynthesis, IMP => ADP,ATP (module M00049, complete in this genome):
1) IMP => N6-(1,2-Dicarboxyethyl)-AMP. GTP + IMP + L-Aspartate <=> GDP + Orthophosphate + N6-(1,2-Dicarboxyethyl)-AMP (R01135, EC 6.3.4.4). Catalysed by adenylosuccinate synthase: IAR55_000997 (92178256).
2) N6-(1,2-Dicarboxyethyl)-AMP => AMP. N6-(1,2-Dicarboxyethyl)-AMP <=> Fumarate + AMP (R01083, EC 4.3.2.2). Catalysed by adenylosuccinate lyase: IAR55_004994 (92182252).
3) AMP => ADP. ATP + AMP <=> 2 ADP (R00127, EC 2.7.4.3). Catalysed by adenylate kinase: IAR55_006037 (92183295); adenylate kinase: IAR55_002191 (92179450). Alternatively: Nucleoside triphosphate + AMP <=> NDP + ADP (R00333, EC 2.7.4.10). Catalysed by nucleoside-triphosphate--adenylate kinase: IAR55_005952 (92183210).
4) ADP => ATP. ATP + NDP <=> ADP + Nucleoside triphosphate (R00331, EC 2.7.4.6). Catalysed by nucleoside-diphosphate kinase: IAR55_004924 (92182182), IAR55_005224 (92182482).

Pyrimidine ribonucleotide biosynthesis, UMP => UDP/UTP,CDP/CTP (module M00052, complete in this genome):
1) UMP <=> UDP. ATP + UMP <=> ADP + UDP (R00158, EC 2.7.4.14). Catalysed by UMP-CMP kinase: IAR55_006780 (92184038).
2) UDP <=> UTP. ATP + UDP <=> ADP + UTP (R00156, EC 2.7.4.6). Catalysed by nucleoside-diphosphate kinase: IAR55_004924, IAR55_005224.
3) UTP => CTP. ATP + UTP + Ammonia <=> ADP + Orthophosphate + CTP (R00571, EC 6.3.4.2). Catalysed by CTP synthase: IAR55_000743 (92178003). Alternatively: ATP + UTP + L-Glutamine + H2O <=> ADP + Orthophosphate + CTP + L-Glutamate (R00573, EC 6.3.4.2). Catalysed by CTP synthase: IAR55_000743.
4) CTP <=> CDP. ATP + CDP <=> ADP + CTP (R00570, EC 2.7.4.6). Catalysed by nucleoside-diphosphate kinase: IAR55_004924, IAR55_005224.

Biotin biosynthesis, pimeloyl-ACP/CoA => biotin (module M00123, complete in this genome):
1) Pimeloyl-[acyl-carrier protein] => 8-Amino-7-oxononanoate. Pimeloyl-[acyl-carrier protein] + L-Alanine <=> 8-Amino-7-oxononanoate + Acyl-carrier protein + CO2 (R10124, EC 2.3.1.47). Catalysed by 8-amino-7-oxononanoate synthase: IAR55_001606 (92178865).
2) New starting compound: Pimeloyl-CoA => 8-Amino-7-oxononanoate. Pimeloyl-CoA + L-Alanine <=> 8-Amino-7-oxononanoate + CoA + CO2 (R03210, EC 2.3.1.47). Catalysed by 8-amino-7-oxononanoate synthase: IAR55_001606.
3) 8-Amino-7-oxononanoate => 7,8-Diaminononanoate. S-Adenosyl-L-methionine + 8-Amino-7-oxononanoate <=> S-Adenosyl-4-methylthio-2-oxobutanoate + 7,8-Diaminononanoate (R03231, EC 2.6.1.62). Catalysed by bifunctional dethiobiotin synthetase / spermidine---8-amino-7-oxononanoate transaminase: IAR55_000573 (92177833).
4) 7,8-Diaminononanoate => Dethiobiotin. ATP + 7,8-Diaminononanoate + CO2 <=> ADP + Orthophosphate + Dethiobiotin (R03182, EC 6.3.3.3). Catalysed by bifunctional dethiobiotin synthetase / spermidine---8-amino-7-oxononanoate transaminase: IAR55_000573.
5) Dethiobiotin => Biotin. Dethiobiotin + Sulfur donor + 2 S-Adenosyl-L-methionine + 2 e- + 2 H+ <=> Biotin + 2 L-Methionine + 2 5'-Deoxyadenosine (R01078, EC 2.8.1.6). Catalysed by biotin synthase: IAR55_007138 (92184396).

C1-unit interconversion, eukaryotes (module M00141, complete in this genome):
1) Tetrahydrofolate => 5,10-Methylenetetrahydrofolate. 5,10-Methylenetetrahydrofolate + Glycine + H2O <=> Tetrahydrofolate + L-Serine (R00945, EC 2.1.2.1). Catalysed by glycine hydroxymethyltransferase: IAR55_005244 (92182502).
2) 5,10-Methylenetetrahydrofolate <=> 5,10-Methenyltetrahydrofolate. 5,10-Methylenetetrahydrofolate + NADP+ <=> 5,10-Methenyltetrahydrofolate + NADPH (R01220, EC 1.5.1.5). Catalysed by methylenetetrahydrofolate dehydrogenase (NADP+) / methenyltetrahydrofolate cyclohydrolase / formyltetrahydrofolate synthetase: IAR55_003294 (92180552).
3) 5,10-Methenyltetrahydrofolate <=> 10-Formyltetrahydrofolate. 5,10-Methenyltetrahydrofolate + H2O <=> 10-Formyltetrahydrofolate + H+ (R01655, EC 3.5.4.9). Catalysed by methylenetetrahydrofolate dehydrogenase (NADP+) / methenyltetrahydrofolate cyclohydrolase / formyltetrahydrofolate synthetase: IAR55_003294.
4) 10-Formyltetrahydrofolate => Tetrahydrofolate. Tetrahydrofolate + Formate + ATP <=> ADP + Orthophosphate + 10-Formyltetrahydrofolate (R00943, EC 6.3.4.3). Catalysed by methylenetetrahydrofolate dehydrogenase (NADP+) / methenyltetrahydrofolate cyclohydrolase / formyltetrahydrofolate synthetase: IAR55_003294.

Lipoic acid biosynthesis, eukaryotes, octanoyl-ACP => dihydrolipoyl-H (module M00882, complete in this genome):
1) Octanoyl-[acp] => [Glycine cleavage system H]-N6-octanoyl-L-lysine. Octanoyl-[acp] + Glycine cleavage system H <=> [Glycine cleavage system H]-N6-octanoyl-L-lysine + Acyl-carrier protein (R12428, EC 2.3.1.181). Catalysed by lipoyl(octanoyl) transferase 2: IAR55_003320 (92180578).
2) [Glycine cleavage system H]-N6-octanoyl-L-lysine => Dihydrolipoylprotein. [Glycine cleavage system H]-N6-octanoyl-L-lysine + [Fe-S] cluster scaffold protein carrying a [4Fe-4S]2+ cluster + 2 S-Adenosyl-L-methionine + 2 Reduced [2Fe-2S] ferredoxin + 8 H+ <=> Dihydrolipoylprotein + [Fe-S] cluster scaffold protein + 2 Hydrogen sulfide + 4 Fe2+ + 2 L-Methionine + 2 5'-Deoxyadenosine + 2 Oxidized [2Fe-2S] ferredoxin (R12424, EC 2.8.1.8). Catalysed by lipoyl synthase: IAR55_001819 (92179078).

Heme biosynthesis, plants and bacteria, glutamate => heme (module M00121, partly present):
1) L-Glutamate => L-Glutamyl-tRNA(Glu). tRNA(Glu) + L-Glutamate + ATP <=> L-Glutamyl-tRNA(Glu) + Diphosphate + AMP (R05578, EC 6.1.1.17). Catalysed by glutamyl-tRNA synthetase: IAR55_006210 (92183468), IAR55_006906 (92184164).
2) L-Glutamyl-tRNA(Glu) => (S)-4-Amino-5-oxopentanoate. Reaction R04109. No gene is listed for this step.
3) (S)-4-Amino-5-oxopentanoate => 5-Aminolevulinate. 5-Aminolevulinate <=> (S)-4-Amino-5-oxopentanoate (R02272, EC 5.4.3.8). Catalysed by glutamate-1-semialdehyde 2,1-aminomutase: IAR55_006939 (92184197).
4) 5-Aminolevulinate => Porphobilinogen. Reaction R00036 (IAR55_001766), as in step 2 of module M00868.
5) Porphobilinogen => Hydroxymethylbilane. Reaction R00084 (IAR55_001102), as in step 3 of module M00868.
6) Hydroxymethylbilane => Uroporphyrinogen III. Reaction R03165 (IAR55_006105), as in step 4 of module M00868.
7) Uroporphyrinogen III => Coproporphyrinogen III. Reaction R03197 (IAR55_000626), as in step 5 of module M00868.
8) Coproporphyrinogen III => Protoporphyrinogen IX. Reaction R03220 (IAR55_004787), as in step 6 of module M00868.
9) Protoporphyrinogen IX => Protoporphyrin. Reaction R03222 (IAR55_004127), as in step 7 of module M00868.
10) Protoporphyrin => Heme. Reaction R00310 (IAR55_006859), as in step 8 of module M00868.

Riboflavin biosynthesis, fungi, GTP => riboflavin/FMN/FAD (module M00911, partly present):
1) GTP => 2,5-Diamino-6-(5-phospho-D-ribosylamino)pyrimidin-4(3H)-one. GTP + 4 H2O <=> Formate + 2,5-Diamino-6-(5-phospho-D-ribosylamino)pyrimidin-4(3H)-one + 2 Orthophosphate (R00425, EC 3.5.4.25). Catalysed by GTP cyclohydrolase II: IAR55_002270 (92179529).
2) 2,5-Diamino-6-(5-phospho-D-ribosylamino)pyrimidin-4(3H)-one => 2,5-Diamino-6-(5-phospho-D-ribitylamino)pyrimidin-4(3H)-one. 2,5-Diamino-6-(5-phospho-D-ribosylamino)pyrimidin-4(3H)-one + NADH + H+ <=> 2,5-Diamino-6-(5-phospho-D-ribitylamino)pyrimidin-4(3H)-one + NAD+ (R09375, EC 1.1.1.302). Catalysed by 2,5-diamino-6-(ribosylamino)-4(3H)-pyrimidinone 5'-phosphate reductase: IAR55_004390 (92181648). Alternatively: 2,5-Diamino-6-(5-phospho-D-ribosylamino)pyrimidin-4(3H)-one + NADPH + H+ <=> 2,5-Diamino-6-(5-phospho-D-ribitylamino)pyrimidin-4(3H)-one + NADP+ (R09376, EC 1.1.1.302). Catalysed by 2,5-diamino-6-(ribosylamino)-4(3H)-pyrimidinone 5'-phosphate reductase: IAR55_004390.
3) 2,5-Diamino-6-(5-phospho-D-ribitylamino)pyrimidin-4(3H)-one => 5-Amino-6-(5'-phospho-D-ribitylamino)uracil. Reaction R09377. No gene is listed for this step.
4) 5-Amino-6-(5'-phospho-D-ribitylamino)uracil => 5-Amino-6-(1-D-ribitylamino)uracil. Reaction R07280. No gene is listed for this step.
5) New starting compound: D-Ribulose 5-phosphate => L-3,4-Dihydroxybutan-2-one 4-phosphate. D-Ribulose 5-phosphate <=> L-3,4-Dihydroxybutan-2-one 4-phosphate + Formate (R07281, EC 4.1.99.12). Catalysed by 3,4-dihydroxy 2-butanone 4-phosphate synthase: IAR55_004780 (92182038).
6) 5-Amino-6-(1-D-ribitylamino)uracil + L-3,4-Dihydroxybutan-2-one 4-phosphate => 6,7-Dimethyl-8-(D-ribityl)lumazine. 5-Amino-6-(1-D-ribitylamino)uracil + L-3,4-Dihydroxybutan-2-one 4-phosphate <=> 6,7-Dimethyl-8-(D-ribityl)lumazine + 2 H2O + Orthophosphate (R04457, EC 2.5.1.78). Catalysed by 6,7-dimethyl-8-ribityllumazine synthase: IAR55_007010 (92184268).
7) 6,7-Dimethyl-8-(D-ribityl)lumazine => Riboflavin. 2 6,7-Dimethyl-8-(D-ribityl)lumazine <=> Riboflavin + 5-Amino-6-(1-D-ribitylamino)uracil (R00066, EC 2.5.1.9). Catalysed by riboflavin synthase: IAR55_000816 (92178075).
8) Riboflavin => FMN. ATP + Riboflavin <=> ADP + FMN (R00549, EC 2.7.1.26). Catalysed by riboflavin kinase: IAR55_000784 (92178043).
9) FMN => FAD. ATP + FMN <=> Diphosphate + FAD (R00161, EC 2.7.7.2). Catalysed by FAD synthetase: IAR55_006456 (92183714).

Siroheme biosynthesis, glutamyl-tRNA => siroheme (module M00846, partly present):
1) L-Glutamyl-tRNA(Glu) => (S)-4-Amino-5-oxopentanoate. Reaction R04109. No gene is listed for this step.
2) (S)-4-Amino-5-oxopentanoate => 5-Aminolevulinate. Reaction R02272 (IAR55_006939), as in step 3 of module M00121.
3) 5-Aminolevulinate => Porphobilinogen. Reaction R00036 (IAR55_001766), as in step 2 of module M00868.
4) Porphobilinogen => Hydroxymethylbilane. Reaction R00084 (IAR55_001102), as in step 3 of module M00868.
5) Hydroxymethylbilane => Uroporphyrinogen III. Reaction R03165 (IAR55_006105), as in step 4 of module M00868.
6) Uroporphyrinogen III => Precorrin 2. 2 S-Adenosyl-L-methionine + Uroporphyrinogen III <=> 2 S-Adenosyl-L-homocysteine + Precorrin 2 (R03194, EC 2.1.1.107). Catalysed by uroporphyrin-III C-methyltransferase: IAR55_005156 (92182414).
7) Precorrin 2 => Sirohydrochlorin. Precorrin 2 + NAD+ <=> Sirohydrochlorin + NADH + H+ (R03947, EC 1.3.1.76). Catalysed by precorrin-2 dehydrogenase / sirohydrochlorin ferrochelatase: IAR55_006789 (92184047).
8) Sirohydrochlorin => Siroheme. Siroheme + 2 H+ <=> Fe2+ + Sirohydrochlorin (R02864, EC 4.99.1.4). Catalysed by precorrin-2 dehydrogenase / sirohydrochlorin ferrochelatase: IAR55_006789.

Heme biosynthesis, bacteria, glutamyl-tRNA => coproporphyrin III => heme (module M00926, partly present):
1) L-Glutamyl-tRNA(Glu) => (S)-4-Amino-5-oxopentanoate. Reaction R04109. No gene is listed for this step.
2) (S)-4-Amino-5-oxopentanoate => 5-Aminolevulinate. Reaction R02272 (IAR55_006939), as in step 3 of module M00121.
3) 5-Aminolevulinate => Porphobilinogen. Reaction R00036 (IAR55_001766), as in step 2 of module M00868.
4) Porphobilinogen => Hydroxymethylbilane. Reaction R00084 (IAR55_001102), as in step 3 of module M00868.
5) Hydroxymethylbilane => Uroporphyrinogen III. Reaction R03165 (IAR55_006105), as in step 4 of module M00868.
6) Uroporphyrinogen III => Coproporphyrinogen III. Reaction R03197 (IAR55_000626), as in step 5 of module M00868.
7) Coproporphyrinogen III => Coproporphyrin III. Coproporphyrinogen III + 3 Oxygen <=> Coproporphyrin III + 3 Hydrogen peroxide (R04178, EC 1.3.3.15). Catalysed by protoporphyrinogen/coproporphyrinogen III oxidase: IAR55_004127.
8) Coproporphyrin III => Fe-coproporphyrin III. Fe-coproporphyrin III + 2 H+ <=> Coproporphyrin III + Fe2+ (R11329, EC 4.99.1.9). Catalysed by protoporphyrin/coproporphyrin ferrochelatase: IAR55_006859.
9) Fe-coproporphyrin III => Heme. Reaction R11522. No gene is listed for this step.

NAD biosynthesis, tryptophan => quinolinate => NAD (module M00912, partly present):
1) L-Tryptophan => L-Formylkynurenine. L-Tryptophan + Oxygen <=> L-Formylkynurenine (R00678, EC 1.13.11.52). Catalysed by indoleamine 2,3-dioxygenase: IAR55_001017 (92178276).
2) L-Formylkynurenine => L-Kynurenine. Reaction R01959. No gene is listed for this step.
3) L-Kynurenine => 3-Hydroxy-L-kynurenine. L-Kynurenine + Oxygen + NADPH + H+ <=> 3-Hydroxy-L-kynurenine + NADP+ + H2O (R01960, EC 1.14.13.9). Catalysed by kynurenine 3-monooxygenase: IAR55_000988 (92178247).
4) 3-Hydroxy-L-kynurenine => 3-Hydroxyanthranilate. 3-Hydroxy-L-kynurenine + H2O <=> 3-Hydroxyanthranilate + L-Alanine (R02668, EC 3.7.1.3). Catalysed by kynureninase: IAR55_000974 (92178233).
5) 3-Hydroxyanthranilate => 2-Amino-3-carboxymuconate semialdehyde. 3-Hydroxyanthranilate + Oxygen <=> 2-Amino-3-carboxymuconate semialdehyde (R02665, EC 1.13.11.6). Catalysed by 3-hydroxyanthranilate 3,4-dioxygenase: IAR55_000072 (92177332).
6) 2-Amino-3-carboxymuconate semialdehyde => Quinolinate. Quinolinate + H2O <=> 2-Amino-3-carboxymuconate semialdehyde (R04293). Non-enzymatic.
7) Quinolinate => Nicotinate D-ribonucleotide. Nicotinate D-ribonucleotide + Diphosphate + CO2 <=> Quinolinate + 5-Phospho-alpha-D-ribose 1-diphosphate (R03348, EC 2.4.2.19). Catalysed by nicotinate-nucleotide pyrophosphorylase (carboxylating): IAR55_000973 (92178232).
8) Nicotinate D-ribonucleotide => Deamino-NAD+. ATP + Nicotinate D-ribonucleotide <=> Diphosphate + Deamino-NAD+ (R03005, EC 2.7.7.1, 2.7.7.18). Catalysed by nicotinamide mononucleotide adenylyltransferase: IAR55_006797 (92184055).
9) Deamino-NAD+ => NAD+. ATP + Deamino-NAD+ + L-Glutamine + H2O <=> AMP + Diphosphate + NAD+ + L-Glutamate (R00257, EC 6.3.5.1). Catalysed by NAD+ synthase (glutamine-hydrolysing): IAR55_006097 (92183355).

Ascorbate biosynthesis, animals, glucose-1P => ascorbate (module M00129, partly present):
1) D-Glucose 1-phosphate => UDP-glucose. UTP + D-Glucose 1-phosphate <=> Diphosphate + UDP-glucose (R00289, EC 2.7.7.9). Catalysed by UTP--glucose-1-phosphate uridylyltransferase: IAR55_001049 (92178308).
2) UDP-glucose => UDP-glucuronate. UDP-glucose + H2O + 2 NAD+ <=> UDP-glucuronate + 2 NADH + 2 H+ (R00286, EC 1.1.1.22). Catalysed by UDPglucose 6-dehydrogenase: IAR55_005152 (92182410).
3) UDP-glucuronate => beta-D-Glucuronoside. Reaction R01383. No gene is listed for this step.
4) beta-D-Glucuronoside => D-Glucuronate. Reaction R01478. No gene is listed for this step.
5) D-Glucuronate => L-Gulonate. L-Gulonate + NADP+ <=> D-Glucuronate + NADPH + H+ (R01481, EC 1.1.1.2). Catalysed by alcohol dehydrogenase (NADP+): IAR55_000268 (92177528), IAR55_000863 (92178122), IAR55_002977 (92180235), IAR55_003710 (92180968), IAR55_005212 (92182470).
6) L-Gulonate => L-Gulono-1,4-lactone. L-Gulono-1,4-lactone + H2O <=> L-Gulonate (R02933, EC 3.1.1.17). Catalysed by gluconolactonase: IAR55_005387 (92182645).
7) L-Gulono-1,4-lactone => Ascorbate. L-Gulono-1,4-lactone + Oxygen <=> L-xylo-Hexulonolactone + Hydrogen peroxide (R03184, EC 1.1.3.8). Catalysed by L-gulonolactone oxidase: IAR55_003012 (92180270). Then: Ascorbate <=> L-xylo-Hexulonolactone (R00647). Non-enzymatic. Alternatively: L-Gulono-1,4-lactone + Oxygen <=> Ascorbate + Hydrogen peroxide (R10053, EC 1.1.3.8). Catalysed by L-gulonolactone oxidase: IAR55_003012.

Coenzyme A biosynthesis, pantothenate => CoA (module M00120, partly present):
1) Pantothenate => D-4'-Phosphopantothenate. ATP + Pantothenate <=> ADP + D-4'-Phosphopantothenate (R03018, EC 2.7.1.33). Catalysed by type II pantothenate kinase: IAR55_001033 (92178292).
2) D-4'-Phosphopantothenate => (R)-4'-Phosphopantothenoyl-L-cysteine. ATP + D-4'-Phosphopantothenate + L-Cysteine <=> AMP + Diphosphate + (R)-4'-Phosphopantothenoyl-L-cysteine (R04230, EC 6.3.2.51). Catalysed by phosphopantothenate---cysteine ligase (ATP): IAR55_003509 (92180767).
3) (R)-4'-Phosphopantothenoyl-L-cysteine => Pantetheine 4'-phosphate. (R)-4'-Phosphopantothenoyl-L-cysteine <=> Pantetheine 4'-phosphate + CO2 (R03269, EC 4.1.1.36). Catalysed by phosphopantothenoylcysteine decarboxylase: IAR55_001676 (92178935).
4) Pantetheine 4'-phosphate => Dephospho-CoA. Reaction R03035. No gene is listed for this step.
5) Dephospho-CoA => CoA. ATP + Dephospho-CoA <=> ADP + CoA (R00130, EC 2.7.1.24). Catalysed by dephospho-CoA kinase: IAR55_000981 (92178240).

Pantothenate biosynthesis, valine/L-aspartate => pantothenate (module M00119, partly present):
1) L-Valine <=> 3-Methyl-2-oxobutanoic acid. L-Valine + 2-Oxoglutarate <=> 3-Methyl-2-oxobutanoic acid + L-Glutamate (R01214, EC 2.6.1.42). Catalysed by branched-chain amino acid aminotransferase: IAR55_003107 (92180365), IAR55_006688 (92183946).
2) 3-Methyl-2-oxobutanoic acid => 2-Dehydropantoate. Reaction R01226. No gene is listed for this step.
3) 2-Dehydropantoate => (R)-Pantoate. (R)-Pantoate + NADP+ <=> 2-Dehydropantoate + NADPH + H+ (R02472, EC 1.1.1.169). Catalysed by 2-dehydropantoate 2-reductase: IAR55_002034 (92179293), IAR55_006984 (92184242).
4) New starting compound: L-Aspartate => beta-Alanine. Reaction R00489. No gene is listed for this step.
5) (R)-Pantoate + beta-Alanine => Pantothenate. ATP + (R)-Pantoate + beta-Alanine <=> AMP + Diphosphate + Pantothenate (R02473, EC 6.3.2.1). Catalysed by pantoate--beta-alanine ligase: IAR55_005793 (92183051).

Glutathione biosynthesis, glutamate => glutathione (module M00118, partly present):
1) L-Glutamate => gamma-L-Glutamyl-L-cysteine. ATP + L-Glutamate + L-Cysteine <=> ADP + Orthophosphate + gamma-L-Glutamyl-L-cysteine (R00894, EC 6.3.2.2). Catalysed by glutamate---cysteine ligase catalytic subunit: IAR55_003114 (92180372).
2) gamma-L-Glutamyl-L-cysteine => Glutathione. ATP + gamma-L-Glutamyl-L-cysteine + Glycine <=> ADP + Orthophosphate + Glutathione (R00497, EC 6.3.2.3). Catalysed by glutathione synthase: IAR55_004710 (92181968).

Further reactions:
  3-Ketoglutaryl-[acp] methyl ester => 3-Hydroxyglutaryl-[acp] methyl ester. 3-Ketoglutaryl-[acp] methyl ester + NADPH + H+ <=> 3-Hydroxyglutaryl-[acp] methyl ester + NADP+ (R10116, EC 1.1.1.100). Catalysed by 3-oxoacyl-[acyl-carrier protein] reductase: IAR55_007189 (92184447).
  3-Ketopimeloyl-[acp] methyl ester => 3-Hydroxypimeloyl-[acp] methyl ester. 3-Ketopimeloyl-[acp] methyl ester + NADPH + H+ <=> 3-Hydroxypimeloyl-[acp] methyl ester + NADP+ (R10120, EC 1.1.1.100). Catalysed by 3-oxoacyl-[acyl-carrier protein] reductase: IAR55_007189.
  4-Amino-2-methyl-5-(phosphooxymethyl)pyrimidine => 4-Amino-5-hydroxymethyl-2-methylpyrimidine diphosphate. ATP + 4-Amino-2-methyl-5-(phosphooxymethyl)pyrimidine <=> ADP + 4-Amino-5-hydroxymethyl-2-methylpyrimidine diphosphate (R04509, EC 2.7.4.7). Catalysed by hydroxymethylpyrimidine/phosphomethylpyrimidine kinase / thiaminase: IAR55_003236 (92180494).
  4-Amino-5-hydroxymethyl-2-methylpyrimidine diphosphate + 2-(2-Carboxy-4-methylthiazol-5-yl)ethyl phosphate => Thiamin monophosphate. 4-Amino-5-hydroxymethyl-2-methylpyrimidine diphosphate + 2-(2-Carboxy-4-methylthiazol-5-yl)ethyl phosphate <=> Thiamin monophosphate + Diphosphate + CO2 (R10712, EC 2.5.1.3). Catalysed by thiamine-phosphate diphosphorylase / hydroxyethylthiazole kinase: IAR55_003884 (92181142).
  D-Fructose 6-phosphate => D-Mannose 6-phosphate. D-Mannose 6-phosphate <=> D-Fructose 6-phosphate (R00772, EC 5.3.1.8). Catalysed by mannose-6-phosphate isomerase: IAR55_004677 (92181935), IAR55_005366 (92182624).
  D-Mannose 6-phosphate <=> D-Mannose 1-phosphate (R01818, EC 5.4.2.8). Catalysed by phosphomannomutase: IAR55_002545 (92179803).
  D-Mannose 1-phosphate => GDP-mannose. GTP + D-Mannose 1-phosphate <=> Diphosphate + GDP-mannose (R00885, EC 2.7.7.13). Catalysed by mannose-1-phosphate guanylyltransferase: IAR55_003455 (92180713), IAR55_004503 (92181761).
  7,8-Dihydroneopterin => 6-(Hydroxymethyl)-7,8-dihydropterin. 7,8-Dihydroneopterin <=> Glycolaldehyde + 6-(Hydroxymethyl)-7,8-dihydropterin (R03504, EC 4.1.2.25). Catalysed by dihydroneopterin aldolase / 2-amino-4-hydroxy-6-hydroxymethyldihydropteridine diphosphokinase / dihydropteroate synthase: IAR55_000980 (92178239).
  6-(Hydroxymethyl)-7,8-dihydropterin => Dihydropteroate. 6-(Hydroxymethyl)-7,8-dihydropterin + 4-Aminobenzoate <=> Dihydropteroate + H2O (R03066, EC 2.5.1.15). Catalysed by dihydroneopterin aldolase / 2-amino-4-hydroxy-6-hydroxymethyldihydropteridine diphosphokinase / dihydropteroate synthase: IAR55_000980.
  6-Hydroxymethyl-7,8-dihydropterin diphosphate => Dihydropteroate. 6-Hydroxymethyl-7,8-dihydropterin diphosphate + 4-Aminobenzoate <=> Diphosphate + Dihydropteroate (R03067, EC 2.5.1.15). Catalysed by dihydroneopterin aldolase / 2-amino-4-hydroxy-6-hydroxymethyldihydropteridine diphosphokinase / dihydropteroate synthase: IAR55_000980.
  Dihydropteroate => Dihydrofolate. ATP + Dihydropteroate + L-Glutamate <=> ADP + Orthophosphate + Dihydrofolate (R02237, EC 6.3.2.17). Catalysed by folylpolyglutamate synthase: IAR55_001019 (92178278).
  Dihydrofolate <=> Tetrahydrofolate. Tetrahydrofolate + NAD+ <=> Dihydrofolate + NADH + H+ (R00936, EC 1.5.1.3). Catalysed by dihydrofolate reductase: IAR55_005401 (92182659).
  Dihydrofolate <=> Tetrahydrofolate. Tetrahydrofolate + NADP+ <=> Dihydrofolate + NADPH + H+ (R00939, EC 1.5.1.3). Catalysed by dihydrofolate reductase: IAR55_005401.
  2-Oxo-3-hydroxy-4-phosphobutanoate <=> O-Phospho-4-hydroxy-L-threonine. O-Phospho-4-hydroxy-L-threonine + 2-Oxoglutarate <=> 2-Oxo-3-hydroxy-4-phosphobutanoate + L-Glutamate (R05085, EC 2.6.1.52). Catalysed by phosphoserine aminotransferase: IAR55_002483 (92179741).
  Pyridoxine phosphate => Pyridoxal phosphate. Pyridoxine phosphate + Oxygen <=> Hydrogen peroxide + Pyridoxal phosphate (R00278, EC 1.4.3.5). Catalysed by pyridoxamine 5'-phosphate oxidase: IAR55_002061 (92179320), IAR55_005381 (92182639).
  Thiamine => Thiamin diphosphate. ATP + Thiamine <=> AMP + Thiamin diphosphate (R00619, EC 2.7.6.2). Catalysed by thiamine pyrophosphokinase: IAR55_004032 (92181290).
  3-Aminopropanal => beta-Alanine. 3-Aminopropanal + NAD+ + H2O <=> beta-Alanine + NADH + H+ (R00904, EC 1.2.1.3). Catalysed by aldehyde dehydrogenase (NAD+): IAR55_002622 (92179880), IAR55_004645 (92181903), IAR55_007147 (92184405).
  8-Amino-7-(carboxyamino)nonanoate => Dethiobiotin. 8-Amino-7-(carboxyamino)nonanoate + ATP <=> Dethiobiotin + ADP + Orthophosphate (R12934, EC 6.3.3.3). Catalysed by bifunctional dethiobiotin synthetase / spermidine---8-amino-7-oxononanoate transaminase: IAR55_000573.
  [Lipoyl-carrier protein E2]-N6-octanoyl-L-lysine => Enzyme N6-(dihydrolipoyl)lysine. [Lipoyl-carrier protein E2]-N6-octanoyl-L-lysine + [Fe-S] cluster scaffold protein carrying a [4Fe-4S]2+ cluster + 2 S-Adenosyl-L-methionine + 2 Reduced [2Fe-2S] ferredoxin + 8 H+ <=> Enzyme N6-(dihydrolipoyl)lysine + [Fe-S] cluster scaffold protein + 2 Hydrogen sulfide + 4 Fe2+ + 2 L-Methionine + 2 5'-Deoxyadenosine + 2 Oxidized [2Fe-2S] ferredoxin (R12423, EC 2.8.1.8). Catalysed by lipoyl synthase: IAR55_001819.
  D-Ribose 5-phosphate + D-Glyceraldehyde 3-phosphate + L-Glutamine => Pyridoxal phosphate. D-Ribose 5-phosphate + D-Glyceraldehyde 3-phosphate + L-Glutamine <=> Pyridoxal phosphate + L-Glutamate + 3 H2O + Orthophosphate (R10089, EC 4.3.3.6). Catalysed by pyridoxal 5'-phosphate synthase pdxS subunit: IAR55_006304 (92183562); pyridoxal 5'-phosphate synthase pdxT subunit: IAR55_006193 (92183451).
  Chorismate => 4-Amino-4-deoxychorismate. Chorismate + L-Glutamine <=> 4-Amino-4-deoxychorismate + L-Glutamate (R01716, EC 2.6.1.85). Catalysed by para-aminobenzoate synthetase: IAR55_006676 (92183934).
  4-Amino-4-deoxychorismate => 4-Aminobenzoate. 4-Amino-4-deoxychorismate <=> 4-Aminobenzoate + Pyruvate (R05553, EC 4.1.3.38). Catalysed by 4-amino-4-deoxychorismate lyase: IAR55_003281 (92180539).
  Phylloquinone => Phylloquinol. Phylloquinone + NADH + H+ <=> Phylloquinol + NAD+ (R03816, EC 1.6.5.2). Catalysed by NAD(P)H dehydrogenase (quinone): IAR55_000164 (92177424), IAR55_006345 (92183603).
  Heme O => Heme A. Heme O + H2O + 2 Acceptor <=> Heme A + 2 Reduced acceptor (R07412, EC 1.17.99.9). Catalysed by heme a synthase: IAR55_004548 (92181806).
  GTP => 7,8-Dihydroneopterin 3'-triphosphate. GTP + H2O <=> 7,8-Dihydroneopterin 3'-triphosphate + Formate (R00424, EC 3.5.4.16). Catalysed by GTP cyclohydrolase IA: IAR55_000182 (92177442).
  4-Methyl-5-(2-phosphooxyethyl)thiazole + 4-Amino-5-hydroxymethyl-2-methylpyrimidine diphosphate => Thiamin monophosphate. 4-Amino-5-hydroxymethyl-2-methylpyrimidine diphosphate + 4-Methyl-5-(2-phosphooxyethyl)thiazole <=> Diphosphate + Thiamin monophosphate (R03223, EC 2.5.1.3). Catalysed by thiamine-phosphate diphosphorylase / hydroxyethylthiazole kinase: IAR55_003884.
  Menaquinone => Menaquinol. Menaquinone + H+ + NADH <=> Menaquinol + NAD+ (R02964, EC 1.6.5.2). Catalysed by NAD(P)H dehydrogenase (quinone): IAR55_000164, IAR55_006345.
  NAD+ => NADP+. ATP + NAD+ <=> ADP + NADP+ (R00104, EC 2.7.1.23). Catalysed by NAD+ kinase: IAR55_003949 (92181207).
  Dihydrofolate <=> Folate. Dihydrofolate + NAD+ <=> Folate + NADH + H+ (R02235, EC 1.5.1.3). Catalysed by dihydrofolate reductase: IAR55_005401.
  Folate => Tetrahydrofolate. Tetrahydrofolate + 2 NAD+ <=> Folate + 2 NADH + 2 H+ (R00937, EC 1.5.1.3). Catalysed by dihydrofolate reductase: IAR55_005401.
  Tetrahydrofolate <=> THF-L-glutamate. ATP + Tetrahydrofolate + L-Glutamate <=> ADP + Orthophosphate + THF-L-glutamate (R00942, EC 6.3.2.17). Catalysed by folylpolyglutamate synthase: IAR55_001019.
  Folate => Tetrahydrofolate. Tetrahydrofolate + 2 NADP+ <=> Folate + 2 NADPH + 2 H+ (R00940, EC 1.5.1.3). Catalysed by dihydrofolate reductase: IAR55_005401.
  Dihydrofolate <=> Folate. Dihydrofolate + NADP+ <=> Folate + NADPH + H+ (R02236, EC 1.5.1.3). Catalysed by dihydrofolate reductase: IAR55_005401.
  Thiamine => 5-(2-Hydroxyethyl)-4-methylthiazole + 4-Amino-5-hydroxymethyl-2-methylpyrimidine. Thiamine + H2O <=> 4-Amino-5-hydroxymethyl-2-methylpyrimidine + 5-(2-Hydroxyethyl)-4-methylthiazole + H+ (R02133, EC 3.5.99.2). Catalysed by hydroxymethylpyrimidine/phosphomethylpyrimidine kinase / thiaminase: IAR55_003236.
  4-Amino-5-hydroxymethyl-2-methylpyrimidine => 4-Amino-2-methyl-5-(phosphooxymethyl)pyrimidine. ATP + 4-Amino-5-hydroxymethyl-2-methylpyrimidine <=> ADP + 4-Amino-2-methyl-5-(phosphooxymethyl)pyrimidine (R03471, EC 2.7.1.49). Catalysed by hydroxymethylpyrimidine/phosphomethylpyrimidine kinase / thiaminase: IAR55_003236.
  5-(2-Hydroxyethyl)-4-methylthiazole => 4-Methyl-5-(2-phosphooxyethyl)thiazole. ATP + 5-(2-Hydroxyethyl)-4-methylthiazole <=> ADP + 4-Methyl-5-(2-phosphooxyethyl)thiazole (R04448, EC 2.7.1.50). Catalysed by thiamine-phosphate diphosphorylase / hydroxyethylthiazole kinase: IAR55_003884.
  Enzyme N6-(dihydrolipoyl)lysine <=> Enzyme N6-(lipoyl)lysine. Enzyme N6-(dihydrolipoyl)lysine + NAD+ <=> Enzyme N6-(lipoyl)lysine + NADH + H+ (R07618, EC 1.8.1.4). Catalysed by dihydrolipoyl dehydrogenase: IAR55_005832 (92183090).
  Pyridoxal <=> Pyridoxal phosphate. Pyridoxal phosphate + H2O <=> Pyridoxal + Orthophosphate (R00173, EC 3.1.3.74). Catalysed by pyridoxal phosphate phosphatase PHOSPHO2: IAR55_003981 (92181239).
  Pyridoxal <=> Pyridoxal phosphate. ATP + Pyridoxal <=> ADP + Pyridoxal phosphate (R00174, EC 2.7.1.35). Catalysed by pyridoxine kinase: IAR55_001780 (92179039).
  L-Methionine => S-Adenosyl-L-methionine. Orthophosphate + Diphosphate + S-Adenosyl-L-methionine <=> ATP + L-Methionine + H2O (R00177, EC 2.5.1.6). Catalysed by S-adenosylmethionine synthetase: IAR55_000444 (92177704), IAR55_006541 (92183799).
  Nicotinamide => Nicotinate. Nicotinamide + H2O <=> Nicotinate + Ammonia (R01268, EC 3.5.1.19). Catalysed by nicotinamidase: IAR55_004320 (92181578).
  Nicotinate => Nicotinate D-ribonucleotide. Nicotinate D-ribonucleotide + Diphosphate + ADP + Orthophosphate <=> Nicotinate + 5-Phospho-alpha-D-ribose 1-diphosphate + ATP + H2O + H+ (R01724, EC 6.3.4.21). Catalysed by nicotinate phosphoribosyltransferase: IAR55_002703 (92179961).
  Pyridoxine <=> Pyridoxine phosphate. ATP + Pyridoxine <=> ADP + Pyridoxine phosphate (R01909, EC 2.7.1.35). Catalysed by pyridoxine kinase: IAR55_001780.
  Pyridoxine <=> Pyridoxine phosphate. Pyridoxine + Orthophosphate <=> Pyridoxine phosphate + H2O (R01911, EC 3.1.3.74). Catalysed by pyridoxal phosphate phosphatase PHOSPHO2: IAR55_003981.
  L-Cysteine => [Enzyme]-S-sulfanylcysteine. [Enzyme]-cysteine + L-Cysteine <=> [Enzyme]-S-sulfanylcysteine + L-Alanine (R07460, EC 2.8.1.7). Catalysed by cysteine desulfurase: IAR55_005774 (92183032).
  Octanoic acid => [Lipoyl-carrier protein E2]-N6-octanoyl-L-lysine. ATP + Octanoic acid + Lipoyl-carrier protein E2 <=> [Lipoyl-carrier protein E2]-N6-octanoyl-L-lysine + AMP + Diphosphate (R12429, EC 6.3.1.20). Catalysed by lipoate---protein ligase: IAR55_000486 (92177746).
  7,8-Dihydrobiopterin => Tetrahydrobiopterin. Tetrahydrobiopterin + NADP+ <=> 7,8-Dihydrobiopterin + NADPH + H+ (R11765, EC 1.5.1.3). Catalysed by dihydrofolate reductase: IAR55_005401.
  THF-polyglutamate <=> THF-polyglutamate. ATP + THF-polyglutamate(n) + L-Glutamate <=> ADP + Orthophosphate + THF-polyglutamate(n+1) (R04241, EC 6.3.2.17). Catalysed by folylpolyglutamate synthase: IAR55_001019.

Modules complete in this genome:
  Ubiquinone biosynthesis, eukaryotes, 4-hydroxybenzoate + polyprenyl-PP => ubiquinone (M00128)
  Adenine ribonucleotide biosynthesis, IMP => ADP,ATP (M00049)
  De novo pyrimidine biosynthesis, glutamine (+ PRPP) => UMP (M00051)
  Pyrimidine ribonucleotide biosynthesis, UMP => UDP/UTP,CDP/CTP (M00052)
  C1-unit interconversion, eukaryotes (M00141)
  Biotin biosynthesis, pimeloyl-ACP/CoA => biotin (M00123)
  Heme biosynthesis, animals and fungi, glycine => heme (M00868)
  Lipoic acid biosynthesis, eukaryotes, octanoyl-ACP => dihydrolipoyl-H (M00882)
  Pyridoxal phosphate biosynthesis, R5P + glyceraldehyde-3P + glutamine => pyridoxal-P (M00916)
